A KEGG organism pathway
Organism: Corynebacterium ulcerans 131002 (Prokaryotes > Bacteria > Actinomycetota > Corynebacterium)
Projected from a reference pathway through KEGG orthologs, so not all of it need apply to this organism.

[Reaction sequence 1]
Step 1: Cob(II)yrinate a,c diamide => Adenosyl cobyrinate a,c diamide. 2 ATP + 2 Cob(II)yrinate a,c diamide + [Reduced NADPH---hemoprotein reductase] <=> 2 Triphosphate + 2 Adenosyl cobyrinate a,c diamide + [Oxidized NADPH---hemoprotein reductase] (R12184, EC 2.5.1.17). Catalysed by cob(I)alamin adenosyltransferase: yvqK (CUL131002_1800); cob(I)alamin adenosyltransferase: cobO (CUL131002_1390c).
Step 2: Adenosyl cobyrinate a,c diamide => Adenosyl cobyrinate hexaamide. Adenosyl cobyrinate a,c diamide + 4 L-Glutamine + 4 ATP + 4 H2O <=> Adenosyl cobyrinate hexaamide + 4 L-Glutamate + 4 Orthophosphate + 4 ADP (R05225, EC 6.3.5.10). Catalysed by adenosylcobyric acid synthase: cobQ2 (CUL131002_1398c).
Step 3: Adenosyl cobyrinate hexaamide => Adenosyl cobinamide. ATP + Adenosyl cobyrinate hexaamide + (R)-1-Aminopropan-2-ol <=> ADP + Orthophosphate + Adenosyl cobinamide (R07302, EC 6.3.1.10). Catalysed by adenosylcobinamide-phosphate synthase: cobD (CUL131002_1591c).
Step 4: Adenosyl cobinamide => Adenosyl cobinamide phosphate. Adenosyl cobinamide + ATP <=> Adenosyl cobinamide phosphate + ADP (R05221, EC 2.7.1.156). Catalysed by adenosylcobinamide kinase / adenosylcobinamide-phosphate guanylyltransferase: cobU (CUL131002_1542). Alternatively: Adenosyl cobinamide + GTP <=> Adenosyl cobinamide phosphate + GDP (R06558, EC 2.7.1.156). Catalysed by adenosylcobinamide kinase / adenosylcobinamide-phosphate guanylyltransferase: cobU.
  Alternative to steps 3-4: Adenosyl cobyrinate hexaamide => Adenosyl cobinamide phosphate. Adenosyl cobyrinate hexaamide + D-1-Aminopropan-2-ol O-phosphate + ATP <=> Adenosyl cobinamide phosphate + ADP + Orthophosphate (R06529, EC 6.3.1.10). Catalysed by adenosylcobinamide-phosphate synthase: cobD.
Step 5: Adenosyl cobinamide phosphate => Adenosine-GDP-cobinamide. Adenosyl cobinamide phosphate + GTP <=> Adenosine-GDP-cobinamide + Diphosphate (R05222, EC 2.7.7.62). Catalysed by adenosylcobinamide kinase / adenosylcobinamide-phosphate guanylyltransferase: cobU.
Step 6: New starting compound: Dimethylbenzimidazole => N1-(5-Phospho-alpha-D-ribosyl)-5,6-dimethylbenzimidazole. Nicotinate D-ribonucleotide + Dimethylbenzimidazole <=> Nicotinate + N1-(5-Phospho-alpha-D-ribosyl)-5,6-dimethylbenzimidazole + H+ (R04148, EC 2.4.2.21). Catalysed by nicotinate-nucleotide--dimethylbenzimidazole phosphoribosyltransferase: cobT (CUL131002_1543).
Step 7: N1-(5-Phospho-alpha-D-ribosyl)-5,6-dimethylbenzimidazole => alpha-Ribazole. N1-(5-Phospho-alpha-D-ribosyl)-5,6-dimethylbenzimidazole + H2O <=> alpha-Ribazole + Orthophosphate (R04594, EC 3.1.3.73). Catalysed by ribonuclease H / adenosylcobalamin/alpha-ribazole phosphatase: CUL131002_1584c.
Step 8: Adenosine-GDP-cobinamide + alpha-Ribazole => Cobamide coenzyme. Cobamide coenzyme + GMP <=> Adenosine-GDP-cobinamide + alpha-Ribazole (R05223, EC 2.7.8.26). Catalysed by adenosylcobinamide-GDP ribazoletransferase: cobS (CUL131002_1544).

[Reaction sequence 2]
Step 1: L-Glutamyl-tRNA(Glu) => (S)-4-Amino-5-oxopentanoate. L-Glutamyl-tRNA(Glu) + NADPH + H+ <=> (S)-4-Amino-5-oxopentanoate + tRNA(Glu) + NADP+ (R04109, EC 1.2.1.70). Catalysed by glutamyl-tRNA reductase: hemA (CUL131002_0318).
Step 2: (S)-4-Amino-5-oxopentanoate => 5-Aminolevulinate. 5-Aminolevulinate <=> (S)-4-Amino-5-oxopentanoate (R02272, EC 5.4.3.8). Catalysed by glutamate-1-semialdehyde 2,1-aminomutase: hemL (CUL131002_0327).
Step 3: 5-Aminolevulinate => Porphobilinogen. 2 5-Aminolevulinate <=> Porphobilinogen + 2 H2O (R00036, EC 4.2.1.24). Catalysed by porphobilinogen synthase: hemB (CUL131002_0321).
Step 4: Porphobilinogen => Hydroxymethylbilane. 4 Porphobilinogen + H2O <=> Hydroxymethylbilane + 4 Ammonia (R00084, EC 2.5.1.61). Catalysed by hydroxymethylbilane synthase: hemC (CUL131002_0319).
Step 5: Hydroxymethylbilane => Uroporphyrinogen III. Hydroxymethylbilane <=> Uroporphyrinogen III + H2O (R03165, EC 4.2.1.75). Catalysed by uroporphyrinogen III methyltransferase / synthase: hemD (CUL131002_0320).
Step 6: Uroporphyrinogen III => Coproporphyrinogen III. Uroporphyrinogen III <=> Coproporphyrinogen III + 4 CO2 (R03197, EC 4.1.1.37). Catalysed by uroporphyrinogen decarboxylase: hemE (CUL131002_0324).
Step 7: Coproporphyrinogen III => Coproporphyrin III. Coproporphyrinogen III + 3 Oxygen <=> Coproporphyrin III + 3 Hydrogen peroxide (R04178, EC 1.3.3.15). Catalysed by protoporphyrinogen/coproporphyrinogen III oxidase: hemY (CUL131002_0325).
Step 8: Coproporphyrin III => Fe-coproporphyrin III. Fe-coproporphyrin III + 2 H+ <=> Coproporphyrin III + Fe2+ (R11329, EC 4.99.1.9). Catalysed by protoporphyrin/coproporphyrin ferrochelatase: hemH (CUL131002_1171c).
Step 9: Fe-coproporphyrin III => Heme. Fe-coproporphyrin III + 2 Hydrogen peroxide <=> Heme + 2 CO2 + 4 H2O (R11522, EC 1.3.98.5). Catalysed by hydrogen peroxide-dependent heme synthase: CUL131002_1293c.

[Reaction sequence 3]
Step 1: Uroporphyrinogen III => Precorrin 2. 2 S-Adenosyl-L-methionine + Uroporphyrinogen III <=> 2 S-Adenosyl-L-homocysteine + Precorrin 2 (R03194, EC 2.1.1.107). Catalysed by uroporphyrin-III C-methyltransferase: cobA (CUL131002_1385c); uroporphyrinogen III methyltransferase / synthase: hemD.
Step 2: Precorrin 2 => Precorrin 3A. S-Adenosyl-L-methionine + Precorrin 2 <=> S-Adenosyl-L-homocysteine + Precorrin 3A + H+ (R03948, EC 2.1.1.130). Catalysed by precorrin-2 C20-methyltransferase / precorrin-3B C17-methyltransferase: cobJ (CUL131002_1119).
Step 3: Precorrin 3A => Precorrin 3B. Precorrin 3A + Oxygen + NADH + H+ <=> Precorrin 3B + NAD+ + H2O (R05217, EC 1.14.13.83). Catalysed by precorrin-3B synthase: cobG (CUL131002_1117).
Step 4: Precorrin 3B => Precorrin 4. S-Adenosyl-L-methionine + Precorrin 3B <=> S-Adenosyl-L-homocysteine + Precorrin 4 (R05180, EC 2.1.1.131). Catalysed by precorrin-2 C20-methyltransferase / precorrin-3B C17-methyltransferase: cobJ.
Step 5: Precorrin 4 => Precorrin 5. S-Adenosyl-L-methionine + Precorrin 4 <=> S-Adenosyl-L-homocysteine + Precorrin 5 (R05181, EC 2.1.1.133). Catalysed by precorrin-4/cobalt-precorrin-4 C11-methyltransferase: cobM (CUL131002_1122c).
Step 6: Precorrin 5 => Precorrin 6X. Precorrin 6X + Acetate + S-Adenosyl-L-homocysteine <=> Precorrin 5 + S-Adenosyl-L-methionine + H2O (R05219, EC 2.1.1.152). Catalysed by precorrin-6A synthase: cobF (CUL131002_0686).
Step 7: Precorrin 6X => Precorrin 6Y. Precorrin 6Y + NADP+ <=> Precorrin 6X + NADPH + H+ (R05150, EC 1.3.1.54). Catalysed by precorrin-6A/cobalt-precorrin-6A reductase: cobK (CUL131002_1121c).
Step 8: Precorrin 6Y => Precorrin 8X. 2 S-Adenosyl-L-methionine + Precorrin 6Y <=> 2 S-Adenosyl-L-homocysteine + Precorrin 8X + CO2 (R05149, EC 2.1.1.132). Catalysed by precorrin-6B C5,15-methyltransferase / cobalt-precorrin-6B C5,C15-methyltransferase: cobL (CUL131002_1123c).
Step 9: Precorrin 8X <=> Hydrogenobyrinate (R05177, EC 5.4.99.61). Catalysed by precorrin-8X/cobalt-precorrin-8 methylmutase: cobH (CUL131002_1118).
Step 10: Hydrogenobyrinate => Hydrogenobyrinate a,c diamide. Hydrogenobyrinate + 2 L-Glutamine + 2 ATP + 2 H2O <=> Hydrogenobyrinate a,c diamide + 2 Orthophosphate + 2 L-Glutamate + 2 ADP (R05224, EC 6.3.5.9). Catalysed by cobyrinic acid a,c-diamide synthase: cobB (CUL131002_1389c).
Step 11: Hydrogenobyrinate a,c diamide => Cob(II)yrinate a,c diamide. Hydrogenobyrinate a,c diamide + Cobalt ion + ATP + H2O <=> Cob(II)yrinate a,c diamide + Orthophosphate + ADP + H+ (R05227, EC 6.6.1.2). Catalysed by cobaltochelatase CobN: cobN (CUL131002_1116c).

[Reaction sequence 4 (genes listed for only part of it)]
Step 1: L-Glutamate => L-Glutamyl-tRNA(Glu). tRNA(Glu) + L-Glutamate + ATP <=> L-Glutamyl-tRNA(Glu) + Diphosphate + AMP (R05578, EC 6.1.1.17). Catalysed by glutamyl-tRNA synthetase: gltX (CUL131002_0974), gluQ (CUL131002_0184).
Step 2: L-Glutamyl-tRNA(Glu) => (S)-4-Amino-5-oxopentanoate. Reaction R04109 (hemA), as in step 1 of reaction sequence 2.
Step 3: (S)-4-Amino-5-oxopentanoate => 5-Aminolevulinate. Reaction R02272 (hemL), as in step 2 of reaction sequence 2.
Step 4: 5-Aminolevulinate => Porphobilinogen. Reaction R00036 (hemB), as in step 3 of reaction sequence 2.
Step 5: Porphobilinogen => Hydroxymethylbilane. Reaction R00084 (hemC), as in step 4 of reaction sequence 2.
Step 6: Hydroxymethylbilane => Uroporphyrinogen III. Reaction R03165 (hemD), as in step 5 of reaction sequence 2.
Step 7: Uroporphyrinogen III => Coproporphyrinogen III. Reaction R03197 (hemE), as in step 6 of reaction sequence 2.
Step 8: Coproporphyrinogen III => Protoporphyrinogen IX. Reaction R03220 or R06895. No gene is listed for this step.
Step 9: Protoporphyrinogen IX => Protoporphyrin. Protoporphyrinogen IX + 3 Oxygen <=> Protoporphyrin + 3 Hydrogen peroxide (R03222, EC 1.3.3.4). Catalysed by protoporphyrinogen/coproporphyrinogen III oxidase: hemY.
Step 10: Protoporphyrin => Heme. Protoporphyrin + Fe2+ <=> Heme + 2 H+ (R00310, EC 4.98.1.1). Catalysed by protoporphyrin/coproporphyrin ferrochelatase: hemH.

[Further reactions]
  Cobalt-sirohydrochlorin => Cobalt-factor III. Cobalt-sirohydrochlorin + S-Adenosyl-L-methionine <=> Cobalt-factor III + S-Adenosyl-L-homocysteine (R05808, EC 2.1.1.151). Catalysed by precorrin-2 C20-methyltransferase / precorrin-3B C17-methyltransferase: cobJ.
  Cobalt-precorrin 4 => Cobalt-precorrin 5A. Cobalt-precorrin 4 + S-Adenosyl-L-methionine <=> Cobalt-precorrin 5A + S-Adenosyl-L-homocysteine (R05810, EC 2.1.1.271). Catalysed by precorrin-4/cobalt-precorrin-4 C11-methyltransferase: cobM.
  Cobalt-precorrin 6 => Cobalt-dihydro-precorrin 6. Cobalt-precorrin 6 + NADH + H+ <=> Cobalt-dihydro-precorrin 6 + NAD+ (R05812, EC 1.3.1.106). Catalysed by precorrin-6A/cobalt-precorrin-6A reductase: cobK.
  Cobalt-dihydro-precorrin 6 => Cobalt-precorrin 7. Cobalt-dihydro-precorrin 6 + S-Adenosyl-L-methionine <=> Cobalt-precorrin 7 + S-Adenosyl-L-homocysteine + CO2 (R07774, EC 2.1.1.196). Catalysed by precorrin-6B C5,15-methyltransferase / cobalt-precorrin-6B C5,C15-methyltransferase: cobL.
  Cobalt-precorrin 7 => Cobalt-precorrin 8. Cobalt-precorrin 7 + S-Adenosyl-L-methionine <=> Cobalt-precorrin 8 + S-Adenosyl-L-homocysteine (R07775, EC 2.1.1.289). Catalysed by precorrin-6B C5,15-methyltransferase / cobalt-precorrin-6B C5,C15-methyltransferase: cobL.
  Cobalt-precorrin 8 <=> Cobyrinate (R05814, EC 5.4.99.60). Catalysed by precorrin-8X/cobalt-precorrin-8 methylmutase: cobH.
  Cobyrinate => Cob(II)yrinate a,c diamide. Cobyrinate + 2 L-Glutamine + 2 ATP + 2 H2O <=> Cob(II)yrinate a,c diamide + 2 L-Glutamate + 2 ADP + 2 Orthophosphate (R05815, EC 6.3.5.11). Catalysed by cobyrinic acid a,c-diamide synthase: cobB.
  Fe-coproporphyrin III => Heme. Fe-coproporphyrin III + 2 S-Adenosyl-L-methionine <=> Heme + 2 CO2 + 2 5'-Deoxyadenosine + 2 L-Methionine (R12002, EC 1.3.98.6). Catalysed by AdoMet-dependent heme synthase: pqqE (CUL131002_1025).
  Cob(I)yrinate a,c diamide => Adenosyl cobyrinate a,c diamide. Cob(I)yrinate a,c diamide + ATP <=> Adenosyl cobyrinate a,c diamide + Triphosphate (R05220, EC 2.5.1.17). Catalysed by cob(I)alamin adenosyltransferase: yvqK; cob(I)alamin adenosyltransferase: cobO.
  Uroporphyrinogen I => Coproporphyrinogen I. Uroporphyrinogen I <=> Coproporphyrinogen I + 4 CO2 (R04972, EC 4.1.1.37). Catalysed by uroporphyrinogen decarboxylase: hemE.
  Protoporphyrin => Magnesium protoporphyrin. ATP + Protoporphyrin + Magnesium cation + H2O <=> ADP + Orthophosphate + Magnesium protoporphyrin + 2 H+ (R03877, EC 6.6.1.1). Catalysed by magnesium chelatase subunit I: CUL131002_1392c.
  Heme => Heme O. Heme + H2O + trans,trans-Farnesyl diphosphate <=> Heme O + Diphosphate (R07411, EC 2.5.1.141). Catalysed by heme o synthase: ctaB (CUL131002_1192c).
  Heme O => Heme A. Heme O + H2O + 2 Acceptor <=> Heme A + 2 Reduced acceptor (R07412, EC 1.17.99.9). Catalysed by heme a synthase: ctaA (CUL131002_1191).
  Heme => Biliverdin + Fe2+. Heme + 6 Reduced ferredoxin + 3 Oxygen + 6 H+ <=> Biliverdin + Fe2+ + CO + 6 Oxidized ferredoxin + 3 H2O (R11579, EC 1.14.15.20). Catalysed by heme oxygenase (biliverdin-producing, ferredoxin): humO (CUL131002_1575c).
  Cob(I)alamin => Cobamide coenzyme. ATP + Cob(I)alamin <=> Triphosphate + Cobamide coenzyme (R01492, EC 2.5.1.17). Catalysed by cob(I)alamin adenosyltransferase: yvqK; cob(I)alamin adenosyltransferase: cobO.
  Cobinamide => Adenosyl cobinamide. ATP + Cobinamide <=> Triphosphate + Adenosyl cobinamide (R07268, EC 2.5.1.17). Catalysed by cob(I)alamin adenosyltransferase: yvqK; cob(I)alamin adenosyltransferase: cobO.

Name of this pathway: Porphyrin metabolism - Corynebacterium ulcerans 131002
KEGG pathway cuj00860
Class: Metabolism > Metabolism of cofactors and vitamins

[Modules complete in this genome]
  Cobalamin biosynthesis, cobyrinate a,c-diamide => cobalamin (M00122)
  Heme biosynthesis, bacteria, glutamyl-tRNA => coproporphyrin III => heme (M00926)
